Terpenoid backbone biosynthesis in [Clostridium] leptum DSM 753
Subsystem of . (ModelSEED/MicrobiomeNotebooks), a genome-scale metabolic model of [Clostridium] leptum DSM 753. It holds 10 reactions and 7 genes.
The model file names no subsystems; reactions are grouped by the subsystem or pathway that their identifiers have in BiGG, VMH, KEGG or MetaCyc, so a group may be only a fragment of its pathway.

reaction | equation | compartment | EC | gene rule | PMID
rxn03958_c0: 1-Deoxy-D-xylulose-5-phosphate isomeroreductase | NADP + 2-C-methyl-D-erythritol4-phosphate ⇌ NADPH + H+ + 1-deoxy-D-xylulose5-phosphate | cytosol | 1.1.1.267 | OMPHBF_06600 | -
rxn03907_c0: CTP: 2-C-Methyl-D-erythritol 4-phosphate cytidylyltransferase | CTP + 2-C-methyl-D-erythritol4-phosphate → PPi + 4--cytidine5-diphospho-2-C-methyl-D-erythritol | cytosol | 2.7.7.60 | OMPHBF_07155 | -
rxn03908_c0: ATP:4-(Cytidine 5'-diphospho)-2-C-methyl-D-erythritol 2-phosphotransferase | ATP + 4--cytidine5-diphospho-2-C-methyl-D-erythritol → ADP + H+ + 2-phospho-4--cytidine5-diphospho-2-C-methyl-D-erythritol | cytosol | 2.7.1.148 | OMPHBF_08110 | -
rxn03910_c0: 2-Phospho-4-(cytidine 5'-diphospho)-2-C-methyl-D-erythritol CMP-lyase (cyclizing) | 2-phospho-4--cytidine5-diphospho-2-C-methyl-D-erythritol ⇌ CMP + 2-C-methyl-D-erythritol2-4-cyclodiphosphate | cytosol | 4.6.1.12 | OMPHBF_07160 | -
rxn04113_c0: isopentenyl-diphosphate:NAD(P)+ oxidoreductase | NADPH + H+ + 1-Hydroxy-2-methyl-2-butenyl 4-diphosphate → H2O + NADP + Isopentenyldiphosphate | cytosol | 1.17.1.2 | - | -
rxn00830_c0: Isopentenyl-diphosphate delta3-delta2-isomerase | Isopentenyldiphosphate ⇌ DMAPP | cytosol | 5.3.3.2 | OMPHBF_08420 | -
rxn01213_c0: Dimethylallyl-diphosphate:isopentenyl-diphosphate | Isopentenyldiphosphate + DMAPP → PPi + H+ + Geranyldiphosphate | cytosol | 2.5.1.1 | - | -
rxn01466_c0: Geranyl-diphosphate:isopentenyl-diphosphate geranyltrans-transferase | Isopentenyldiphosphate + Geranyldiphosphate → PPi + H+ + Farnesyldiphosphate | cytosol | 2.5.1.10 | OMPHBF_07480 | -
rxn16108_c0: (2E,6E)-farnesyl-diphosphate:isopentenyl-diphosphate farnesyltranstransferase (adding 4 isopentenyl units) | 4 Isopentenyldiphosphate + Farnesyldiphosphate → 4 PPi + 4 H+ + all-trans-Heptaprenyl diphosphate | cytosol | 2.5.1.30 | OMPHBF_10200 | -
rxn01486_c0: trans,trans-Farnesyl-diphosphate:isopentenyl-diphosphate farnesyltranstransferase | Isopentenyldiphosphate + Farnesyldiphosphate → PPi + H+ + Geranylgeranyl diphosphate | cytosol | 2.5.1.29 | - | -

Genes: OMPHBF_06600, OMPHBF_08420, OMPHBF_07160, OMPHBF_08110, OMPHBF_07155, OMPHBF_07480, OMPHBF_10200